Desulfovibrio piger ATCC 29098 (cgj-tang/MAMBO_MCMC_run): genome-scale metabolic model of Desulfovibrio piger ATCC 29098
File Desulfovibrio_0.xml in the GitHub repository cgj-tang/MAMBO_MCMC_run.

The model has 977 reactions, 889 metabolites and 642 genes. Metabolites by compartment: cytosol 790, extracellular 99.
The model file names no subsystems; reactions are grouped by the subsystem or pathway that their identifiers have in BiGG, VMH, KEGG or MetaCyc, so a group may be only a fragment of its pathway.

Subsystems (reactions, genes):
- Glycerophospholipid metabolism: 118, 16
- Exchange and demand reactions: 96, 0
- Fatty acid synthesis: 79, 11
- Cofactor and Prosthetic Group Biosynthesis: 71, 64
- Transport, extracellular: 62, 35
- Cell Envelope Biosynthesis: 49, 24
- Nucleotide Salvage Pathway: 49, 22
- Transport: 39, 76
- Purine and Pyrimidine Biosynthesis: 21, 28
- Valine, leucine, and isoleucine metabolism: 20, 14
- Alternate Carbon Metabolism: 20, 27
- Arginine and proline metabolism: 19, 28
- Reactions with no subsystem: 17, 15
- Tyrosine, Tryptophan, and Phenylalanine Metabolism: 16, 18
- Glycolysis / Gluconeogenesis: 16, 19
- Peptide metabolism: 15, 3
- Cell wall biosynthesis: 13, 4
- Oxidative Phosphorylation: 12, 11
- Nucleotide interconversion: 11, 4
- Histidine metabolism: 11, 11
- Folate Metabolism: 11, 8
- Exchange/demand reaction: 11, 103
- Pyruvate metabolism: 9, 14
- Vitamins and Cofactor Biosynthesis: 9, 12
- Threonine and Lysine Metabolism: 9, 8
- Alanine and Aspartate Metabolism: 8, 13
- Pentose phosphate pathway: 8, 7
- Purine catabolism: 6, 3
- Methionine and cysteine metabolism: 6, 6
- Sulfur metabolism: 6, 15
- NAD Metabolism: 5, 4
- Porphyrin and chlorophyll metabolism: 5, 7
- Lysine metabolism: 4, 1
- Cysteine Metabolism: 4, 4
- Methionine Metabolism: 4, 4
- Glycine, serine, alanine, and threonine metabolism: 4, 5
- Fatty acid activation: 4, 4
- Glycine and Serine Metabolism: 4, 2
- Glutamate metabolism: 4, 7
- Glutathione metabolism: 3, 1
- Amino Acid Metabolism: 3, 6
- Membrane Lipid Metabolism: 3, 6
- Nucleotide Metabolism: 3, 3
- Ubiquinone and other terpenoid-quinone biosynthesis: 3, 2
- Terpenoid backbone biosynthesis: 3, 2
- COA SYNTHESIS: 3, 3
- Lipopolysaccharide biosynthesis: 3, 3
- TETRAHYDROBIOPTERIN METABOLISM: 3, 1
- Vitamin B12 metabolism: 2, 3
- Phenylalanine, tyrosine and tryptophan biosynthesis: 2, 3
- Respiration: 2, 11
- Biotin metabolism: 2, 2
- Nitrogen metabolism: 2, 1
- Aminosugar metabolism: 2, 2
- Methane metabolism: 2, 5
- Riboflavin metabolism: 2, 2
- Citric Acid Cycle: 2, 3
- Starch and sucrose metabolism: 2, 2
- Purine synthesis: 2, 2
- Glyoxylate and dicarboxylate metabolism: 2, 3
- Purine metabolism: 2, 1
- Anaplerotic Reactions: 2, 2
- Inositol phosphate metabolism: 2, 1
- Peptidoglycan Metabolism: 2, 2
- Gluconeogenesis: 2, 0
- Pentose and glucuronate interconversions: 2, 3
- Tryptophan metabolism: 2, 3
- Energy Production and Conversion: 1, 2
- Thiamine metabolism: 1, 1
- Vitamin B6 metabolism: 1, 0
- Redox Metabolism: 1, 2
- Folate biosynthesis: 1, 1
- Fatty Acid Degradation: 1, 4
- Fructose and mannose metabolism: 1, 1
- Butanoate metabolism: 1, 0
- Galactose metabolism: 1, 2
- Glycine, serine and threonine metabolism: 1, 2
- One carbon pool by folate: 1, 2
- Stickland Reaction: 1, 0
- Methylglyoxal Metabolism: 1, 1
- Alternate Carbon and Nitrogen source, Dipeptide Metabolism: 1, 3
- Amino acids and related molecules: 1, 1
- Energy Metabolism: 1, 0
- Lipopolysaccharide Biosynthesis / Recycling: 1, 2
- Channel-type facilitator: 1, 2
- Phenylalanine metabolism: 1, 2
- Tyrosine metabolism: 1, 1
- Inositol Metabolism: 1, 1
- Nucleotides and nucleic acids: 1, 1
- Nicotinate and nicotinamide metabolism: 1, 0
- ATP-driven transport: 1, 1
- Vitamin B2 metabolism: 1, 1
- Nitrate Reduction Pathway: 1, 1
- Pyrimidine synthesis: 1, 1
- TCA cycle: 1, 1
- Cofactor biosynthesis: Vitamin B12: 1, 1
- CoA Biosynthesis: 1, 1
- LIPOATE METABOLISM: 1, 1
- Nucleotides: 1, 1
- Selenoamino acid metabolism: 1, 2
- Cofactor and Prosthetic Group Metabolism: 1, 2
- Aminosugars metabolism: 1, 5
- Ubiquinone Biosynthesis: 1, 1
- ROS Detoxification: 1, 1

Biomass reaction biomass0: 0.0078094 acyl carrier protein + 0.092476 Peptidoglycan polymer (n subunits) + 0.50006 L-alanine + 0.0078094 S-Adenosyl-L-methionine + 0.28827 L-argininium(1+) + 0.23468 L-asparagine + 0.23468 L-aspartate(1-) + 40.1701 ATP + 0.0078094 calcium(2+) + 0.0078094 Chloride + 0.0078094 Coenzyme A + 0.0078094 Co2+ + 0.12988 CTP + 0.0078094 Cu2+ + 0.08898 L-cysteine + 0.011747 dATP + 0.011747 dCTP + 0.011747 dGTP + DNA replication + 0.011747 dTTP + 0.0078094 Flavin adenine dinucleotide oxidized + 0.0078094 Fe2+ + 0.0078094 Fe3+ + 0.25601 L-glutamine + 0.25601 L-glutamate(1-) + 0.5958 Glycine + 0.2091 GTP + 34.7965 Water + 0.092623 L-histidine + 0.28255 L-isoleucine + 0.0078094 potassium + 0.43866 L-leucine + 0.33355 L-lysinium(1+) + 0.14934 L-methionine + 0.0078094 magnesium + 0.0078094 Mn2+ + 0.0078094 Nicotinamide adenine dinucleotide + 0.0078094 Nicotinamide adenine dinucleotide phosphate + 0.18056 L-phenylalanine + 0.21543 L-proline + Protein biosynthesis + 0.0078094 Pyridoxal 5'-phosphate + 0.0078094 Riboflavin + RNA transcription + 0.2097 L-serine + 0.0078094 sulfate + 0.24665 L-threonine + 0.055157 L-tryptophan + 0.13425 L-tyrosine + 0.092476 Undecaprenyl diphosphate + 0.14027 UTP + 0.4116 L-valine + 0.0078094 Zinc => 0.092476 Peptidoglycan polymer (n-1 subunits) + 40 ADP + 0.0078094 apoprotein + Produced biomass + 40 proton + 39.9922 hydrogenphosphate + 0.6024 Diphosphate